Cardiolipin Biosynthesis CL(a-13:0/i-13:0/i-24:0/i-12:0)[rac] (PW588653)

Organism: Bos taurus
Category: Metabolic
Propagated by homology from PW387844

Reactions among these elements:
1. Dihydroxyacetone phosphate + NADH => Glycerol 3-phosphate + NAD; catalyst: Glycerol-3-phosphate dehydrogenase [NAD(+)], cytoplasmic (GPD1)
2. Anteisotridecanoyl-CoA + Glycerol 3-phosphate => Coenzyme A + LysoPA(a-13:0/0:0); catalyst: Glycerol-3-phosphate acyltransferase
3. LysoPA(a-13:0/0:0) + Isotridecanoyl-CoA => PA(a-13:0/i-13:0) + Coenzyme A; catalyst: 1-Acyl-sn-glycerol-3-phosphate acyltransferase epsilon
4. Cytidine triphosphate + PA(a-13:0/i-13:0) => Pyrophosphate + CDP-DG(a-13:0/i-13:0); catalyst: Phosphatidate cytidylyltransferase 2
5. CDP-DG(a-13:0/i-13:0) + Glycerol 3-phosphate => PGP(a-13:0/i-13:0) + Cytidine monophosphate; catalyst: CDP-diacylglycerol--glycerol-3-phosphate 3-phosphatidyltransferase, mitochondrial

Proteins:
Glycerol-3-phosphate dehydrogenase [NAD(+)], cytoplasmic (GPD1, Q5EA88); Glycerol-3-phosphate dehydrogenase [NAD(+)], cytoplasmic (GPD1, Q2HJE6); Phosphatidate cytidylyltransferase 2 (CDS2, A0JNC1); CDP-diacylglycerol--glycerol-3-phosphate 3-phosphatidyltransferase, mitochondrial (PGS1, Q2KJ28); Glycerol-3-phosphate acyltransferase; 1-Acyl-sn-glycerol-3-phosphate acyltransferase epsilon; Phosphatidylglycerophosphatase and protein-tyrosine phosphatase 1; Cardiolipin synthase

Genes in the diagram:
GPAM, AGPAT4, PTPMT1, CRLS1

Metabolites:
Anteisotridecanoyl-CoA; CDP-DG(a-13:0/i-13:0); CDP-DG(i-24:0/i-12:0); Coenzyme A; Cytidine monophosphate; Cytidine triphosphate; Dihydroxyacetone phosphate; Glycerol 3-phosphate; Hydrogen Ion; Isotridecanoyl-CoA; LysoPA(a-13:0/0:0); NAD; NADH; PA(a-13:0/i-13:0); PG(16:0/16:0); PGP(a-13:0/i-13:0); Phosphate; Pyrophosphate; Water

Description:
Cardiolipin (CL) is an important component of the inner mitochondrial membrane where it constitutes about 20% of the total lipid composition. It is essential for the optimal function of numerous enzymes that are involved in mitochondrial energy metabolism (Wikipedia). Cardiolipin biosynthesis occurs mainly in the mitochondria, but there also exists an alternative synthesis route for CDP-diacylglycerol that takes place in the endoplasmic reticulum. This second route may supplement this pathway. All membrane-localized enzymes are coloured dark green in the image. First, dihydroxyacetone phosphate (or glycerone phosphate) from glycolysis is used by the cytosolic enzyme glycerol-3-phosphate dehydrogenase [NAD(+)] to synthesize sn-glycerol 3-phosphate. Second, the mitochondrial outer membrane enzyme glycerol-3-phosphate acyltransferase esterifies an acyl-group to the sn-1 position of sn-glycerol 3-phosphate to form 1-acyl-sn-glycerol 3-phosphate (lysophosphatidic acid or LPA). Third, the enzyme 1-acyl-sn-glycerol-3-phosphate acyltransferase converts LPA into phosphatidic acid (PA or 1,2-diacyl-sn-glycerol 3-phosphate) by esterifying an acyl-group to the sn-2 position of the glycerol backbone. PA is then transferred to the inner mitochondrial membrane to continue cardiolipin synthesis. Fourth, magnesium-dependent phosphatidate cytidylyltransferase catalyzes the conversion of PA into CDP-diacylglycerol. Fifth, CDP-diacylglycerol--glycerol-3-phosphate 3-phosphatidyltransferase synthesizes phosphatidylglycerophosphate (PGP). Sixth, phosphatidylglycerophosphatase and protein-tyrosine phosphatase dephosphorylates PGP to form phosphatidylglycerol (PG). Last, cardiolipin synthase catalyzes the synthesis of cardiolipin by transferring a phosphatidyl group from a second CDP-diacylglycerol to PG. It requires a divalent metal cation cofactor.